Mus musculus (SchroederLabWSU/ecMMU1868-TPS): Fatty acid synthesis (part 3 of 8)
Organism: Mus musculus
1091 reactions and 60 genes.

399. Long-Chain-Fatty-Acid Coenzyme A Ligase
   7Z-Hexadecenoic Acid + ATP + CoA + 8.96209 prot_Q2XU92 => 7Z-Hexadecenoyl Coenzyme A + AMP + Diphosphate  (cytoplasm)
   Genes: Acsbg2

400. Long-Chain-Fatty-Acid Coenzyme A Ligase
   7Z-Hexadecenoic Acid + ATP + CoA + 5.5421 prot_O35488 => 7Z-Hexadecenoyl Coenzyme A + AMP + Diphosphate  (cytoplasm)
   Genes: Slc27a2

401. Long-Chain-Fatty-Acid Coenzyme A Ligase
   7Z-Hexadecenoic Acid + ATP + CoA + 0.00151309 prot_A0A1B0GRS8 => 7Z-Hexadecenoyl Coenzyme A + AMP + Diphosphate  (cytoplasm)
   Genes: Acsl1

402. Long-Chain-Fatty-Acid Coenzyme A Ligase
   7Z-Hexadecenoic Acid + ATP + CoA + 9.34967 prot_B1ARG5 => 7Z-Hexadecenoyl Coenzyme A + AMP + Diphosphate  (cytoplasm)
   Genes: Acsl6

403. Long-Chain-Fatty-Acid Coenzyme A Ligase
   7Z-Hexadecenoic Acid + ATP + CoA + 2457.99 prot_A0A286YCF3 => 7Z-Hexadecenoyl Coenzyme A + AMP + Diphosphate  (cytoplasm)
   Genes: Acsl5

404. Long-Chain-Fatty-Acid Coenzyme A Ligase
   10Z-Heptadecenoic Acid + ATP + CoA + 1.50764 prot_Q9QUJ7 => 10Z-Heptadecenoyl Coenzyme A + AMP + Diphosphate  (cytoplasm)
   Genes: Acsl4

405. Long-Chain-Fatty-Acid Coenzyme A Ligase
   10Z-Heptadecenoic Acid + ATP + CoA + 386.645 prot_D3YZ56 => 10Z-Heptadecenoyl Coenzyme A + AMP + Diphosphate  (cytoplasm)
   Genes: Acsbg1

406. Long-Chain-Fatty-Acid Coenzyme A Ligase
   10Z-Heptadecenoic Acid + ATP + CoA + 14.3669 prot_D3Z4I4 => 10Z-Heptadecenoyl Coenzyme A + AMP + Diphosphate  (cytoplasm)
   Genes: Acsl3

407. Long-Chain-Fatty-Acid Coenzyme A Ligase
   10Z-Heptadecenoic Acid + ATP + CoA + 8.97924 prot_Q2XU92 => 10Z-Heptadecenoyl Coenzyme A + AMP + Diphosphate  (cytoplasm)
   Genes: Acsbg2

408. Long-Chain-Fatty-Acid Coenzyme A Ligase
   10Z-Heptadecenoic Acid + ATP + CoA + 5.5421 prot_O35488 => 10Z-Heptadecenoyl Coenzyme A + AMP + Diphosphate  (cytoplasm)
   Genes: Slc27a2

409. Long-Chain-Fatty-Acid Coenzyme A Ligase
   10Z-Heptadecenoic Acid + ATP + CoA + 0.00151309 prot_A0A1B0GRS8 => 10Z-Heptadecenoyl Coenzyme A + AMP + Diphosphate  (cytoplasm)
   Genes: Acsl1

410. Long-Chain-Fatty-Acid Coenzyme A Ligase
   10Z-Heptadecenoic Acid + ATP + CoA + 9.34967 prot_B1ARG5 => 10Z-Heptadecenoyl Coenzyme A + AMP + Diphosphate  (cytoplasm)
   Genes: Acsl6

411. Long-Chain-Fatty-Acid Coenzyme A Ligase
   10Z-Heptadecenoic Acid + ATP + CoA + 2457.99 prot_A0A286YCF3 => 10Z-Heptadecenoyl Coenzyme A + AMP + Diphosphate  (cytoplasm)
   Genes: Acsl5

412. Long-Chain-Fatty-Acid Coenzyme A Ligase
   9Z-Heptadecenoic Acid + ATP + CoA + 1.50764 prot_Q9QUJ7 => 9Z-Heptadecenoyl Coenzyme A + AMP + Diphosphate  (cytoplasm)
   Genes: Acsl4

413. Long-Chain-Fatty-Acid Coenzyme A Ligase
   9Z-Heptadecenoic Acid + ATP + CoA + 386.645 prot_D3YZ56 => 9Z-Heptadecenoyl Coenzyme A + AMP + Diphosphate  (cytoplasm)
   Genes: Acsbg1

414. Long-Chain-Fatty-Acid Coenzyme A Ligase
   9Z-Heptadecenoic Acid + ATP + CoA + 14.3669 prot_D3Z4I4 => 9Z-Heptadecenoyl Coenzyme A + AMP + Diphosphate  (cytoplasm)
   Genes: Acsl3

415. Long-Chain-Fatty-Acid Coenzyme A Ligase
   9Z-Heptadecenoic Acid + ATP + CoA + 8.97924 prot_Q2XU92 => 9Z-Heptadecenoyl Coenzyme A + AMP + Diphosphate  (cytoplasm)
   Genes: Acsbg2

416. Long-Chain-Fatty-Acid Coenzyme A Ligase
   9Z-Heptadecenoic Acid + ATP + CoA + 5.5421 prot_O35488 => 9Z-Heptadecenoyl Coenzyme A + AMP + Diphosphate  (cytoplasm)
   Genes: Slc27a2

417. Long-Chain-Fatty-Acid Coenzyme A Ligase
   9Z-Heptadecenoic Acid + ATP + CoA + 0.00151309 prot_A0A1B0GRS8 => 9Z-Heptadecenoyl Coenzyme A + AMP + Diphosphate  (cytoplasm)
   Genes: Acsl1

418. Long-Chain-Fatty-Acid Coenzyme A Ligase
   9Z-Heptadecenoic Acid + ATP + CoA + 9.34967 prot_B1ARG5 => 9Z-Heptadecenoyl Coenzyme A + AMP + Diphosphate  (cytoplasm)
   Genes: Acsl6

419. Long-Chain-Fatty-Acid Coenzyme A Ligase
   9Z-Heptadecenoic Acid + ATP + CoA + 2457.99 prot_A0A286YCF3 => 9Z-Heptadecenoyl Coenzyme A + AMP + Diphosphate  (cytoplasm)
   Genes: Acsl5

420. Long-Chain-Fatty-Acid Coenzyme A Ligase
   13Z-Octadecenoic Acid + ATP + CoA + 1.50764 prot_Q9QUJ7 => 13Z-Octadecenoyl Coenzyme A + AMP + Diphosphate  (cytoplasm)
   Genes: Acsl4

421. Long-Chain-Fatty-Acid Coenzyme A Ligase
   13Z-Octadecenoic Acid + ATP + CoA + 386.645 prot_D3YZ56 => 13Z-Octadecenoyl Coenzyme A + AMP + Diphosphate  (cytoplasm)
   Genes: Acsbg1

422. Long-Chain-Fatty-Acid Coenzyme A Ligase
   13Z-Octadecenoic Acid + ATP + CoA + 14.3669 prot_D3Z4I4 => 13Z-Octadecenoyl Coenzyme A + AMP + Diphosphate  (cytoplasm)
   Genes: Acsl3

423. Long-Chain-Fatty-Acid Coenzyme A Ligase
   13Z-Octadecenoic Acid + ATP + CoA + 9.00548 prot_Q2XU92 => 13Z-Octadecenoyl Coenzyme A + AMP + Diphosphate  (cytoplasm)
   Genes: Acsbg2

424. Long-Chain-Fatty-Acid Coenzyme A Ligase
   13Z-Octadecenoic Acid + ATP + CoA + 5.5421 prot_O35488 => 13Z-Octadecenoyl Coenzyme A + AMP + Diphosphate  (cytoplasm)
   Genes: Slc27a2

425. Long-Chain-Fatty-Acid Coenzyme A Ligase
   13Z-Octadecenoic Acid + ATP + CoA + 0.00151309 prot_A0A1B0GRS8 => 13Z-Octadecenoyl Coenzyme A + AMP + Diphosphate  (cytoplasm)
   Genes: Acsl1

426. Long-Chain-Fatty-Acid Coenzyme A Ligase
   13Z-Octadecenoic Acid + ATP + CoA + 9.34967 prot_B1ARG5 => 13Z-Octadecenoyl Coenzyme A + AMP + Diphosphate  (cytoplasm)
   Genes: Acsl6

427. Long-Chain-Fatty-Acid Coenzyme A Ligase
   13Z-Octadecenoic Acid + ATP + CoA + 2457.99 prot_A0A286YCF3 => 13Z-Octadecenoyl Coenzyme A + AMP + Diphosphate  (cytoplasm)
   Genes: Acsl5

428. Long-Chain-Fatty-Acid Coenzyme A Ligase
   ATP + CoA + (9E)-Octadecenoic Acid + 1.50764 prot_Q9QUJ7 => 9E-Octadecenoic Acid + AMP + Diphosphate  (cytoplasm)
   Genes: Acsl4

429. Long-Chain-Fatty-Acid Coenzyme A Ligase
   ATP + CoA + (9E)-Octadecenoic Acid + 386.645 prot_D3YZ56 => 9E-Octadecenoic Acid + AMP + Diphosphate  (cytoplasm)
   Genes: Acsbg1

430. Long-Chain-Fatty-Acid Coenzyme A Ligase
   ATP + CoA + (9E)-Octadecenoic Acid + 14.3669 prot_D3Z4I4 => 9E-Octadecenoic Acid + AMP + Diphosphate  (cytoplasm)
   Genes: Acsl3

431. Long-Chain-Fatty-Acid Coenzyme A Ligase
   ATP + CoA + (9E)-Octadecenoic Acid + 8.9945 prot_Q2XU92 => 9E-Octadecenoic Acid + AMP + Diphosphate  (cytoplasm)
   Genes: Acsbg2

432. Long-Chain-Fatty-Acid Coenzyme A Ligase
   ATP + CoA + (9E)-Octadecenoic Acid + 5.5421 prot_O35488 => 9E-Octadecenoic Acid + AMP + Diphosphate  (cytoplasm)
   Genes: Slc27a2

433. Long-Chain-Fatty-Acid Coenzyme A Ligase
   ATP + CoA + (9E)-Octadecenoic Acid + 0.00151309 prot_A0A1B0GRS8 => 9E-Octadecenoic Acid + AMP + Diphosphate  (cytoplasm)
   Genes: Acsl1

434. Long-Chain-Fatty-Acid Coenzyme A Ligase
   ATP + CoA + (9E)-Octadecenoic Acid + 9.34967 prot_B1ARG5 => 9E-Octadecenoic Acid + AMP + Diphosphate  (cytoplasm)
   Genes: Acsl6

435. Long-Chain-Fatty-Acid Coenzyme A Ligase
   ATP + CoA + (9E)-Octadecenoic Acid + 2457.99 prot_A0A286YCF3 => 9E-Octadecenoic Acid + AMP + Diphosphate  (cytoplasm)
   Genes: Acsl5

436. Long-Chain-Fatty-Acid Coenzyme A Ligase
   7Z-Octadecenoic Acid + ATP + CoA + 1.50764 prot_Q9QUJ7 => 13Z-Octadecenoyl Coenzyme A + AMP + Diphosphate  (cytoplasm)
   Genes: Acsl4

437. Long-Chain-Fatty-Acid Coenzyme A Ligase
   7Z-Octadecenoic Acid + ATP + CoA + 386.645 prot_D3YZ56 => 13Z-Octadecenoyl Coenzyme A + AMP + Diphosphate  (cytoplasm)
   Genes: Acsbg1

438. Long-Chain-Fatty-Acid Coenzyme A Ligase
   7Z-Octadecenoic Acid + ATP + CoA + 14.3669 prot_D3Z4I4 => 13Z-Octadecenoyl Coenzyme A + AMP + Diphosphate  (cytoplasm)
   Genes: Acsl3

439. Long-Chain-Fatty-Acid Coenzyme A Ligase
   7Z-Octadecenoic Acid + ATP + CoA + 8.9945 prot_Q2XU92 => 13Z-Octadecenoyl Coenzyme A + AMP + Diphosphate  (cytoplasm)
   Genes: Acsbg2

440. Long-Chain-Fatty-Acid Coenzyme A Ligase
   7Z-Octadecenoic Acid + ATP + CoA + 5.5421 prot_O35488 => 13Z-Octadecenoyl Coenzyme A + AMP + Diphosphate  (cytoplasm)
   Genes: Slc27a2

441. Long-Chain-Fatty-Acid Coenzyme A Ligase
   7Z-Octadecenoic Acid + ATP + CoA + 0.00151309 prot_A0A1B0GRS8 => 13Z-Octadecenoyl Coenzyme A + AMP + Diphosphate  (cytoplasm)
   Genes: Acsl1

442. Long-Chain-Fatty-Acid Coenzyme A Ligase
   7Z-Octadecenoic Acid + ATP + CoA + 9.34967 prot_B1ARG5 => 13Z-Octadecenoyl Coenzyme A + AMP + Diphosphate  (cytoplasm)
   Genes: Acsl6

443. Long-Chain-Fatty-Acid Coenzyme A Ligase
   7Z-Octadecenoic Acid + ATP + CoA + 2457.99 prot_A0A286YCF3 => 13Z-Octadecenoyl Coenzyme A + AMP + Diphosphate  (cytoplasm)
   Genes: Acsl5

444. Long-Chain-Fatty-Acid Coenzyme A Ligase
   Nonadecanoic Acid + ATP + CoA + 1.50764 prot_Q9QUJ7 => Nonadecanoyl Coenzyme A + AMP + Diphosphate  (cytoplasm)
   Genes: Acsl4

445. Very-Long-Chain 3-Oxoacyl Coenzyme A Synthase
   Nonadecanoyl Coenzyme A + H+ + Malonyl Coenzyme A + 0.194836 prot_D3Z136 => 3-Oxoheneicosanoyl Coenzyme A + CO2 + CoA  (cytoplasm)
   Genes: Elovl5

446. Very-Long-Chain 3-Oxoacyl Coenzyme A Reductase
   3-Oxoheneicosanoyl Coenzyme A + H+ + NADPH + 0.767342 prot_O70503 => 3-Hydroxyheneicosanoyl Coenzyme A + NADP+  (cytoplasm)
   Genes: Hsd17b12

447. Very-Long-Chain (3R)-3-Hydroxyacyl Coenzyme A Dehydratase
   3-Hydroxyheneicosanoyl Coenzyme A + 1.27456e-05 prot_Q8K2C9 => (2E)-Heneicosenoyl Coenzyme A + H2O  (cytoplasm)
   Genes: Hacd3

448. Very-Long-Chain Enoyl Coenzyme A Reductase
   (2E)-Heneicosenoyl Coenzyme A + H+ + NADPH + 196.451 prot_Q14C44 => Heneicosanoyl Coenzyme A + NADP+  (cytoplasm)
   Genes: Tecr

449. Very-Long-Chain 3-Oxoacyl Coenzyme A Synthase
   Heneicosanoyl Coenzyme A + H+ + Malonyl Coenzyme A + 0.533462 prot_D3Z136 => 3-Oxotricosanoyl Coenzyme A + CO2 + CoA  (cytoplasm)
   Genes: Elovl5

450. Very-Long-Chain 3-Oxoacyl Coenzyme A Reductase
   3-Oxotricosanoyl Coenzyme A + H+ + NADPH + 0.767342 prot_O70503 => 3-Hydroxytricosanoyl Coenzyme A + NADP+  (cytoplasm)
   Genes: Hsd17b12

451. Very-Long-Chain (3R)-3-Hydroxyacyl Coenzyme A Dehydratase
   3-Hydroxytricosanoyl Coenzyme A + 1.27456e-05 prot_Q8K2C9 => (2E)-Tricosenoyl Coenzyme A + H2O  (cytoplasm)
   Genes: Hacd3

452. Very-Long-Chain Enoyl Coenzyme A Reductase
   (2E)-Tricosenoyl Coenzyme A + H+ + NADPH + 196.451 prot_Q14C44 => Tricosanoyl Coenzyme A + NADP+  (cytoplasm)
   Genes: Tecr

453. Very-Long-Chain (3R)-3-Hydroxyacyl Coenzyme A Dehydratase
   3-Hydroxytricosanoyl Coenzyme A + 3.35934e-06 prot_Q9CQJ1 => (2E)-Tricosenoyl Coenzyme A + H2O  (cytoplasm)
   Genes: Higd2a

454. Very-Long-Chain (3R)-3-Hydroxyacyl Coenzyme A Dehydratase
   3-Hydroxytricosanoyl Coenzyme A + 5.52187e-06 prot_A2AQ81 => (2E)-Tricosenoyl Coenzyme A + H2O  (cytoplasm)
   Genes: Hacd1

455. Very-Long-Chain (3R)-3-Hydroxyacyl Coenzyme A Dehydratase
   3-Hydroxytricosanoyl Coenzyme A + 8.04817e-06 prot_A2AKM2 => (2E)-Tricosenoyl Coenzyme A + H2O  (cytoplasm)
   Genes: Hacd4

456. Very-Long-Chain (3R)-3-Hydroxyacyl Coenzyme A Dehydratase
   3-Hydroxytricosanoyl Coenzyme A + 8.39303e-06 prot_Q9D3B1 => (2E)-Tricosenoyl Coenzyme A + H2O  (cytoplasm)
   Genes: Hacd2

457. Very-Long-Chain 3-Oxoacyl Coenzyme A Synthase
   Heneicosanoyl Coenzyme A + H+ + Malonyl Coenzyme A + 0.330225 prot_Q4V9V3 => 3-Oxotricosanoyl Coenzyme A + CO2 + CoA  (cytoplasm)
   Genes: Elovl1

458. Very-Long-Chain 3-Oxoacyl Coenzyme A Synthase
   Heneicosanoyl Coenzyme A + H+ + Malonyl Coenzyme A + 5.88914 prot_V9GXI2 => 3-Oxotricosanoyl Coenzyme A + CO2 + CoA  (cytoplasm)
   Genes: Elovl4

459. Very-Long-Chain 3-Oxoacyl Coenzyme A Synthase
   Heneicosanoyl Coenzyme A + H+ + Malonyl Coenzyme A + 1.28388 prot_A0A498WFQ4 => 3-Oxotricosanoyl Coenzyme A + CO2 + CoA  (cytoplasm)
   Genes: Elovl3

460. Very-Long-Chain 3-Oxoacyl Coenzyme A Synthase
   Heneicosanoyl Coenzyme A + H+ + Malonyl Coenzyme A + 49.8912 prot_Q9D2Y9 => 3-Oxotricosanoyl Coenzyme A + CO2 + CoA  (cytoplasm)
   Genes: Elovl7

461. Very-Long-Chain 3-Oxoacyl Coenzyme A Synthase
   Heneicosanoyl Coenzyme A + H+ + Malonyl Coenzyme A + 126.465 prot_A0A0G2JGX5 => 3-Oxotricosanoyl Coenzyme A + CO2 + CoA  (cytoplasm)
   Genes: Elovl6

462. Very-Long-Chain 3-Oxoacyl Coenzyme A Synthase
   Heneicosanoyl Coenzyme A + H+ + Malonyl Coenzyme A + 1.59537 prot_A0A0R4J1P7 => 3-Oxotricosanoyl Coenzyme A + CO2 + CoA  (cytoplasm)
   Genes: Elovl2

463. Very-Long-Chain Enoyl Coenzyme A Reductase
   (2E)-Heneicosenoyl Coenzyme A + H+ + NADPH + 17.0749 prot_F6V7S2 => Heneicosanoyl Coenzyme A + NADP+  (cytoplasm)
   Genes: Tecrl

464. Very-Long-Chain (3R)-3-Hydroxyacyl Coenzyme A Dehydratase
   3-Hydroxyheneicosanoyl Coenzyme A + 3.35934e-06 prot_Q9CQJ1 => (2E)-Heneicosenoyl Coenzyme A + H2O  (cytoplasm)
   Genes: Higd2a

465. Very-Long-Chain (3R)-3-Hydroxyacyl Coenzyme A Dehydratase
   3-Hydroxyheneicosanoyl Coenzyme A + 5.52187e-06 prot_A2AQ81 => (2E)-Heneicosenoyl Coenzyme A + H2O  (cytoplasm)
   Genes: Hacd1

466. Very-Long-Chain (3R)-3-Hydroxyacyl Coenzyme A Dehydratase
   3-Hydroxyheneicosanoyl Coenzyme A + 8.04817e-06 prot_A2AKM2 => (2E)-Heneicosenoyl Coenzyme A + H2O  (cytoplasm)
   Genes: Hacd4

467. Very-Long-Chain (3R)-3-Hydroxyacyl Coenzyme A Dehydratase
   3-Hydroxyheneicosanoyl Coenzyme A + 8.39303e-06 prot_Q9D3B1 => (2E)-Heneicosenoyl Coenzyme A + H2O  (cytoplasm)
   Genes: Hacd2

468. Very-Long-Chain 3-Oxoacyl Coenzyme A Synthase
   Nonadecanoyl Coenzyme A + H+ + Malonyl Coenzyme A + 0.330225 prot_Q4V9V3 => 3-Oxoheneicosanoyl Coenzyme A + CO2 + CoA  (cytoplasm)
   Genes: Elovl1

469. Very-Long-Chain 3-Oxoacyl Coenzyme A Synthase
   Nonadecanoyl Coenzyme A + H+ + Malonyl Coenzyme A + 3.94356 prot_V9GXI2 => 3-Oxoheneicosanoyl Coenzyme A + CO2 + CoA  (cytoplasm)
   Genes: Elovl4

470. Very-Long-Chain 3-Oxoacyl Coenzyme A Synthase
   Nonadecanoyl Coenzyme A + H+ + Malonyl Coenzyme A + 1.28388 prot_A0A498WFQ4 => 3-Oxoheneicosanoyl Coenzyme A + CO2 + CoA  (cytoplasm)
   Genes: Elovl3

471. Very-Long-Chain 3-Oxoacyl Coenzyme A Synthase
   Nonadecanoyl Coenzyme A + H+ + Malonyl Coenzyme A + 24.5894 prot_Q9D2Y9 => 3-Oxoheneicosanoyl Coenzyme A + CO2 + CoA  (cytoplasm)
   Genes: Elovl7

472. Very-Long-Chain 3-Oxoacyl Coenzyme A Synthase
   Nonadecanoyl Coenzyme A + H+ + Malonyl Coenzyme A + 59.9392 prot_A0A0G2JGX5 => 3-Oxoheneicosanoyl Coenzyme A + CO2 + CoA  (cytoplasm)
   Genes: Elovl6

473. Very-Long-Chain 3-Oxoacyl Coenzyme A Synthase
   Nonadecanoyl Coenzyme A + H+ + Malonyl Coenzyme A + 0.646214 prot_A0A0R4J1P7 => 3-Oxoheneicosanoyl Coenzyme A + CO2 + CoA  (cytoplasm)
   Genes: Elovl2

474. Long-Chain-Fatty-Acid Coenzyme A Ligase
   Nonadecanoic Acid + ATP + CoA + 386.645 prot_D3YZ56 => Nonadecanoyl Coenzyme A + AMP + Diphosphate  (cytoplasm)
   Genes: Acsbg1

475. Long-Chain-Fatty-Acid Coenzyme A Ligase
   Nonadecanoic Acid + ATP + CoA + 14.3669 prot_D3Z4I4 => Nonadecanoyl Coenzyme A + AMP + Diphosphate  (cytoplasm)
   Genes: Acsl3

476. Long-Chain-Fatty-Acid Coenzyme A Ligase
   Nonadecanoic Acid + ATP + CoA + 11.751 prot_Q2XU92 => Nonadecanoyl Coenzyme A + AMP + Diphosphate  (cytoplasm)
   Genes: Acsbg2

477. Long-Chain-Fatty-Acid Coenzyme A Ligase
   Nonadecanoic Acid + ATP + CoA + 5.5421 prot_O35488 => Nonadecanoyl Coenzyme A + AMP + Diphosphate  (cytoplasm)
   Genes: Slc27a2

478. Long-Chain-Fatty-Acid Coenzyme A Ligase
   Nonadecanoic Acid + ATP + CoA + 0.00151309 prot_A0A1B0GRS8 => Nonadecanoyl Coenzyme A + AMP + Diphosphate  (cytoplasm)
   Genes: Acsl1

479. Long-Chain-Fatty-Acid Coenzyme A Ligase
   Nonadecanoic Acid + ATP + CoA + 9.34967 prot_B1ARG5 => Nonadecanoyl Coenzyme A + AMP + Diphosphate  (cytoplasm)
   Genes: Acsl6

480. Long-Chain-Fatty-Acid Coenzyme A Ligase
   Nonadecanoic Acid + ATP + CoA + 2457.99 prot_A0A286YCF3 => Nonadecanoyl Coenzyme A + AMP + Diphosphate  (cytoplasm)
   Genes: Acsl5

481. Long-Chain-Fatty-Acid Coenzyme A Ligase
   13Z-Eicosenoic Acid + ATP + CoA + 1.50764 prot_Q9QUJ7 => 13Z-Eicosenoyl Coenzyme A + AMP + Diphosphate  (cytoplasm)
   Genes: Acsl4

482. Long-Chain-Fatty-Acid Coenzyme A Ligase
   13Z-Eicosenoic Acid + ATP + CoA + 386.645 prot_D3YZ56 => 13Z-Eicosenoyl Coenzyme A + AMP + Diphosphate  (cytoplasm)
   Genes: Acsbg1

483. Long-Chain-Fatty-Acid Coenzyme A Ligase
   13Z-Eicosenoic Acid + ATP + CoA + 14.3669 prot_D3Z4I4 => 13Z-Eicosenoyl Coenzyme A + AMP + Diphosphate  (cytoplasm)
   Genes: Acsl3

484. Long-Chain-Fatty-Acid Coenzyme A Ligase
   13Z-Eicosenoic Acid + ATP + CoA + 9.02083 prot_Q2XU92 => 13Z-Eicosenoyl Coenzyme A + AMP + Diphosphate  (cytoplasm)
   Genes: Acsbg2

485. Long-Chain-Fatty-Acid Coenzyme A Ligase
   13Z-Eicosenoic Acid + ATP + CoA + 5.5421 prot_O35488 => 13Z-Eicosenoyl Coenzyme A + AMP + Diphosphate  (cytoplasm)
   Genes: Slc27a2

486. Long-Chain-Fatty-Acid Coenzyme A Ligase
   13Z-Eicosenoic Acid + ATP + CoA + 0.00151309 prot_A0A1B0GRS8 => 13Z-Eicosenoyl Coenzyme A + AMP + Diphosphate  (cytoplasm)
   Genes: Acsl1

487. Long-Chain-Fatty-Acid Coenzyme A Ligase
   13Z-Eicosenoic Acid + ATP + CoA + 9.34967 prot_B1ARG5 => 13Z-Eicosenoyl Coenzyme A + AMP + Diphosphate  (cytoplasm)
   Genes: Acsl6

488. Long-Chain-Fatty-Acid Coenzyme A Ligase
   13Z-Eicosenoic Acid + ATP + CoA + 2457.99 prot_A0A286YCF3 => 13Z-Eicosenoyl Coenzyme A + AMP + Diphosphate  (cytoplasm)
   Genes: Acsl5

489. Long-Chain-Fatty-Acid Coenzyme A Ligase
   9Z-Eicosenoic Acid + ATP + CoA + 1.50764 prot_Q9QUJ7 => 9Z-Eicosenoyl Coenzyme A + AMP + Diphosphate  (cytoplasm)
   Genes: Acsl4

490. Long-Chain-Fatty-Acid Coenzyme A Ligase
   9Z-Eicosenoic Acid + ATP + CoA + 386.645 prot_D3YZ56 => 9Z-Eicosenoyl Coenzyme A + AMP + Diphosphate  (cytoplasm)
   Genes: Acsbg1

491. Long-Chain-Fatty-Acid Coenzyme A Ligase
   9Z-Eicosenoic Acid + ATP + CoA + 14.3669 prot_D3Z4I4 => 9Z-Eicosenoyl Coenzyme A + AMP + Diphosphate  (cytoplasm)
   Genes: Acsl3

492. Long-Chain-Fatty-Acid Coenzyme A Ligase
   9Z-Eicosenoic Acid + ATP + CoA + 9.02083 prot_Q2XU92 => 9Z-Eicosenoyl Coenzyme A + AMP + Diphosphate  (cytoplasm)
   Genes: Acsbg2

493. Long-Chain-Fatty-Acid Coenzyme A Ligase
   9Z-Eicosenoic Acid + ATP + CoA + 5.5421 prot_O35488 => 9Z-Eicosenoyl Coenzyme A + AMP + Diphosphate  (cytoplasm)
   Genes: Slc27a2

494. Long-Chain-Fatty-Acid Coenzyme A Ligase
   9Z-Eicosenoic Acid + ATP + CoA + 0.00151309 prot_A0A1B0GRS8 => 9Z-Eicosenoyl Coenzyme A + AMP + Diphosphate  (cytoplasm)
   Genes: Acsl1

495. Long-Chain-Fatty-Acid Coenzyme A Ligase
   9Z-Eicosenoic Acid + ATP + CoA + 9.34967 prot_B1ARG5 => 9Z-Eicosenoyl Coenzyme A + AMP + Diphosphate  (cytoplasm)
   Genes: Acsl6

496. Long-Chain-Fatty-Acid Coenzyme A Ligase
   9Z-Eicosenoic Acid + ATP + CoA + 2457.99 prot_A0A286YCF3 => 9Z-Eicosenoyl Coenzyme A + AMP + Diphosphate  (cytoplasm)
   Genes: Acsl5

497. Long-Chain-Fatty-Acid Coenzyme A Ligase
   8Z,11Z-Eicosadienoic Acid + ATP + CoA + 1.50764 prot_Q9QUJ7 => 8Z,11Z-Eicosadienoyl Coenzyme A + AMP + Diphosphate  (cytoplasm)
   Genes: Acsl4

498. Long-Chain-Fatty-Acid Coenzyme A Ligase
   8Z,11Z-Eicosadienoic Acid + ATP + CoA + 386.645 prot_D3YZ56 => 8Z,11Z-Eicosadienoyl Coenzyme A + AMP + Diphosphate  (cytoplasm)
   Genes: Acsbg1

499. Long-Chain-Fatty-Acid Coenzyme A Ligase
   8Z,11Z-Eicosadienoic Acid + ATP + CoA + 8.35428 prot_D3Z4I4 => 8Z,11Z-Eicosadienoyl Coenzyme A + AMP + Diphosphate  (cytoplasm)
   Genes: Acsl3

500. Long-Chain-Fatty-Acid Coenzyme A Ligase
   8Z,11Z-Eicosadienoic Acid + ATP + CoA + 12.6527 prot_Q2XU92 => 8Z,11Z-Eicosadienoyl Coenzyme A + AMP + Diphosphate  (cytoplasm)
   Genes: Acsbg2

501. Long-Chain-Fatty-Acid Coenzyme A Ligase
   8Z,11Z-Eicosadienoic Acid + ATP + CoA + 4.91815 prot_O35488 => 8Z,11Z-Eicosadienoyl Coenzyme A + AMP + Diphosphate  (cytoplasm)
   Genes: Slc27a2

502. Long-Chain-Fatty-Acid Coenzyme A Ligase
   8Z,11Z-Eicosadienoic Acid + ATP + CoA + 0.00151309 prot_A0A1B0GRS8 => 8Z,11Z-Eicosadienoyl Coenzyme A + AMP + Diphosphate  (cytoplasm)
   Genes: Acsl1

503. Long-Chain-Fatty-Acid Coenzyme A Ligase
   8Z,11Z-Eicosadienoic Acid + ATP + CoA + 7.79673 prot_B1ARG5 => 8Z,11Z-Eicosadienoyl Coenzyme A + AMP + Diphosphate  (cytoplasm)
   Genes: Acsl6

504. Long-Chain-Fatty-Acid Coenzyme A Ligase
   8Z,11Z-Eicosadienoic Acid + ATP + CoA + 2457.99 prot_A0A286YCF3 => 8Z,11Z-Eicosadienoyl Coenzyme A + AMP + Diphosphate  (cytoplasm)
   Genes: Acsl5

505. Long-Chain-Fatty-Acid Coenzyme A Ligase
   5Z,8Z,11Z-Eicosatrienoic Acid + ATP + CoA + 1.50764 prot_Q9QUJ7 => 5Z,8Z,11Z-Eicosatrienoyl Coenzyme A + AMP + H+ + Diphosphate  (cytoplasm)
   Genes: Acsl4

506. Long-Chain-Fatty-Acid Coenzyme A Ligase
   5Z,8Z,11Z-Eicosatrienoic Acid + ATP + CoA + 275.419 prot_D3YZ56 => 5Z,8Z,11Z-Eicosatrienoyl Coenzyme A + AMP + H+ + Diphosphate  (cytoplasm)
   Genes: Acsbg1

507. Long-Chain-Fatty-Acid Coenzyme A Ligase
   5Z,8Z,11Z-Eicosatrienoic Acid + ATP + CoA + 4.01041 prot_D3Z4I4 => 5Z,8Z,11Z-Eicosatrienoyl Coenzyme A + AMP + H+ + Diphosphate  (cytoplasm)
   Genes: Acsl3

508. Long-Chain-Fatty-Acid Coenzyme A Ligase
   5Z,8Z,11Z-Eicosatrienoic Acid + ATP + CoA + 9.66759 prot_Q2XU92 => 5Z,8Z,11Z-Eicosatrienoyl Coenzyme A + AMP + H+ + Diphosphate  (cytoplasm)
   Genes: Acsbg2

509. Long-Chain-Fatty-Acid Coenzyme A Ligase
   5Z,8Z,11Z-Eicosatrienoic Acid + ATP + CoA + 3.8663 prot_O35488 => 5Z,8Z,11Z-Eicosatrienoyl Coenzyme A + AMP + H+ + Diphosphate  (cytoplasm)
   Genes: Slc27a2

510. Long-Chain-Fatty-Acid Coenzyme A Ligase
   5Z,8Z,11Z-Eicosatrienoic Acid + ATP + CoA + 0.00151309 prot_A0A1B0GRS8 => 5Z,8Z,11Z-Eicosatrienoyl Coenzyme A + AMP + H+ + Diphosphate  (cytoplasm)
   Genes: Acsl1

511. Long-Chain-Fatty-Acid Coenzyme A Ligase
   5Z,8Z,11Z-Eicosatrienoic Acid + ATP + CoA + 2.15017 prot_B1ARG5 => 5Z,8Z,11Z-Eicosatrienoyl Coenzyme A + AMP + H+ + Diphosphate  (cytoplasm)
   Genes: Acsl6

512. Long-Chain-Fatty-Acid Coenzyme A Ligase
   5Z,8Z,11Z-Eicosatrienoic Acid + ATP + CoA + 2184.88 prot_A0A286YCF3 => 5Z,8Z,11Z-Eicosatrienoyl Coenzyme A + AMP + H+ + Diphosphate  (cytoplasm)
   Genes: Acsl5

513. Long-Chain-Fatty-Acid Coenzyme A Ligase
   Heneicosanoic Acid + ATP + CoA + 1.50764 prot_Q9QUJ7 => Heneicosanoyl Coenzyme A + AMP + Diphosphate  (cytoplasm)
   Genes: Acsl4

514. Long-Chain-Fatty-Acid Coenzyme A Ligase
   Heneicosanoic Acid + ATP + CoA + 386.645 prot_D3YZ56 => Heneicosanoyl Coenzyme A + AMP + Diphosphate  (cytoplasm)
   Genes: Acsbg1

515. Long-Chain-Fatty-Acid Coenzyme A Ligase
   Heneicosanoic Acid + ATP + CoA + 14.3669 prot_D3Z4I4 => Heneicosanoyl Coenzyme A + AMP + Diphosphate  (cytoplasm)
   Genes: Acsl3

516. Long-Chain-Fatty-Acid Coenzyme A Ligase
   Heneicosanoic Acid + ATP + CoA + 11.4012 prot_Q2XU92 => Heneicosanoyl Coenzyme A + AMP + Diphosphate  (cytoplasm)
   Genes: Acsbg2

517. Long-Chain-Fatty-Acid Coenzyme A Ligase
   Heneicosanoic Acid + ATP + CoA + 5.5421 prot_O35488 => Heneicosanoyl Coenzyme A + AMP + Diphosphate  (cytoplasm)
   Genes: Slc27a2

518. Long-Chain-Fatty-Acid Coenzyme A Ligase
   Heneicosanoic Acid + ATP + CoA + 0.00151309 prot_A0A1B0GRS8 => Heneicosanoyl Coenzyme A + AMP + Diphosphate  (cytoplasm)
   Genes: Acsl1

519. Long-Chain-Fatty-Acid Coenzyme A Ligase
   Heneicosanoic Acid + ATP + CoA + 9.34967 prot_B1ARG5 => Heneicosanoyl Coenzyme A + AMP + Diphosphate  (cytoplasm)
   Genes: Acsl6

520. Long-Chain-Fatty-Acid Coenzyme A Ligase
   Heneicosanoic Acid + ATP + CoA + 2457.99 prot_A0A286YCF3 => Heneicosanoyl Coenzyme A + AMP + Diphosphate  (cytoplasm)
   Genes: Acsl5

521. Long-Chain-Fatty-Acid Coenzyme A Ligase
   11Z-Docosenoic Acid + ATP + CoA + 1.50764 prot_Q9QUJ7 => 11Z-Docosenoyl Coenzyme A + AMP + Diphosphate  (cytoplasm)
   Genes: Acsl4

522. Long-Chain-Fatty-Acid Coenzyme A Ligase
   11Z-Docosenoic Acid + ATP + CoA + 386.645 prot_D3YZ56 => 11Z-Docosenoyl Coenzyme A + AMP + Diphosphate  (cytoplasm)
   Genes: Acsbg1

523. Long-Chain-Fatty-Acid Coenzyme A Ligase
   11Z-Docosenoic Acid + ATP + CoA + 14.3669 prot_D3Z4I4 => 11Z-Docosenoyl Coenzyme A + AMP + Diphosphate  (cytoplasm)
   Genes: Acsl3

524. Long-Chain-Fatty-Acid Coenzyme A Ligase
   11Z-Docosenoic Acid + ATP + CoA + 9.04216 prot_Q2XU92 => 11Z-Docosenoyl Coenzyme A + AMP + Diphosphate  (cytoplasm)
   Genes: Acsbg2

525. Long-Chain-Fatty-Acid Coenzyme A Ligase
   11Z-Docosenoic Acid + ATP + CoA + 5.5421 prot_O35488 => 11Z-Docosenoyl Coenzyme A + AMP + Diphosphate  (cytoplasm)
   Genes: Slc27a2

526. Long-Chain-Fatty-Acid Coenzyme A Ligase
   11Z-Docosenoic Acid + ATP + CoA + 0.00151309 prot_A0A1B0GRS8 => 11Z-Docosenoyl Coenzyme A + AMP + Diphosphate  (cytoplasm)
   Genes: Acsl1

527. Long-Chain-Fatty-Acid Coenzyme A Ligase
   11Z-Docosenoic Acid + ATP + CoA + 9.34967 prot_B1ARG5 => 11Z-Docosenoyl Coenzyme A + AMP + Diphosphate  (cytoplasm)
   Genes: Acsl6

528. Long-Chain-Fatty-Acid Coenzyme A Ligase
   11Z-Docosenoic Acid + ATP + CoA + 2457.99 prot_A0A286YCF3 => 11Z-Docosenoyl Coenzyme A + AMP + Diphosphate  (cytoplasm)
   Genes: Acsl5

529. Long-Chain-Fatty-Acid Coenzyme A Ligase
   Tricosanoic Acid + ATP + CoA + 1.50764 prot_Q9QUJ7 => Tricosanoyl Coenzyme A + AMP + Diphosphate  (cytoplasm)
   Genes: Acsl4

530. Long-Chain-Fatty-Acid Coenzyme A Ligase
   Tricosanoic Acid + ATP + CoA + 386.645 prot_D3YZ56 => Tricosanoyl Coenzyme A + AMP + Diphosphate  (cytoplasm)
   Genes: Acsbg1

531. Long-Chain-Fatty-Acid Coenzyme A Ligase
   Tricosanoic Acid + ATP + CoA + 14.3669 prot_D3Z4I4 => Tricosanoyl Coenzyme A + AMP + Diphosphate  (cytoplasm)
   Genes: Acsl3

532. Long-Chain-Fatty-Acid Coenzyme A Ligase
   Tricosanoic Acid + ATP + CoA + 11.1175 prot_Q2XU92 => Tricosanoyl Coenzyme A + AMP + Diphosphate  (cytoplasm)
   Genes: Acsbg2

533. Long-Chain-Fatty-Acid Coenzyme A Ligase
   Tricosanoic Acid + ATP + CoA + 5.5421 prot_O35488 => Tricosanoyl Coenzyme A + AMP + Diphosphate  (cytoplasm)
   Genes: Slc27a2

534. Long-Chain-Fatty-Acid Coenzyme A Ligase
   Tricosanoic Acid + ATP + CoA + 0.00151309 prot_A0A1B0GRS8 => Tricosanoyl Coenzyme A + AMP + Diphosphate  (cytoplasm)
   Genes: Acsl1

535. Long-Chain-Fatty-Acid Coenzyme A Ligase
   Tricosanoic Acid + ATP + CoA + 9.34967 prot_B1ARG5 => Tricosanoyl Coenzyme A + AMP + Diphosphate  (cytoplasm)
   Genes: Acsl6

536. Long-Chain-Fatty-Acid Coenzyme A Ligase
   Tricosanoic Acid + ATP + CoA + 2457.99 prot_A0A286YCF3 => Tricosanoyl Coenzyme A + AMP + Diphosphate  (cytoplasm)
   Genes: Acsl5

537. Long-Chain-Fatty-Acid Coenzyme A Ligase
   17Z-Hexacosenoic Acid + ATP + CoA + 1.50764 prot_Q9QUJ7 => 17Z-Hexacosenoyl Coenzyme A + AMP + Diphosphate  (cytoplasm)
   Genes: Acsl4

538. Long-Chain-Fatty-Acid Coenzyme A Ligase
   17Z-Hexacosenoic Acid + ATP + CoA + 386.645 prot_D3YZ56 => 17Z-Hexacosenoyl Coenzyme A + AMP + Diphosphate  (cytoplasm)
   Genes: Acsbg1

539. Long-Chain-Fatty-Acid Coenzyme A Ligase
   17Z-Hexacosenoic Acid + ATP + CoA + 14.3669 prot_D3Z4I4 => 17Z-Hexacosenoyl Coenzyme A + AMP + Diphosphate  (cytoplasm)
   Genes: Acsl3

540. Long-Chain-Fatty-Acid Coenzyme A Ligase
   17Z-Hexacosenoic Acid + ATP + CoA + 9.07476 prot_Q2XU92 => 17Z-Hexacosenoyl Coenzyme A + AMP + Diphosphate  (cytoplasm)
   Genes: Acsbg2

541. Long-Chain-Fatty-Acid Coenzyme A Ligase
   17Z-Hexacosenoic Acid + ATP + CoA + 5.5421 prot_O35488 => 17Z-Hexacosenoyl Coenzyme A + AMP + Diphosphate  (cytoplasm)
   Genes: Slc27a2

542. Long-Chain-Fatty-Acid Coenzyme A Ligase
   17Z-Hexacosenoic Acid + ATP + CoA + 0.00151309 prot_A0A1B0GRS8 => 17Z-Hexacosenoyl Coenzyme A + AMP + Diphosphate  (cytoplasm)
   Genes: Acsl1

543. Long-Chain-Fatty-Acid Coenzyme A Ligase
   17Z-Hexacosenoic Acid + ATP + CoA + 9.34967 prot_B1ARG5 => 17Z-Hexacosenoyl Coenzyme A + AMP + Diphosphate  (cytoplasm)
   Genes: Acsl6

544. Long-Chain-Fatty-Acid Coenzyme A Ligase
   17Z-Hexacosenoic Acid + ATP + CoA + 2457.99 prot_A0A286YCF3 => 17Z-Hexacosenoyl Coenzyme A + AMP + Diphosphate  (cytoplasm)
   Genes: Acsl5

545. Long-Chain-Fatty-Acid Coenzyme A Ligase
   11Z,14Z,17Z-Eicosatrienoic Acid + ATP + CoA + 1.50764 prot_Q9QUJ7 => 11Z,14Z,17Z-Eicosatrienoyl Coenzyme A + AMP + Diphosphate  (cytoplasm)
   Genes: Acsl4

546. Very-Long-Chain 3-Oxoacyl Coenzyme A Synthase
   11Z,14Z,17Z-Eicosatrienoyl Coenzyme A + H+ + Malonyl Coenzyme A + 0.533462 prot_D3Z136 => 3-Oxo-Docosa-13,16,19-All-Cis-Trienoyl Coenzyme A + CO2 + CoA  (cytoplasm)
   Genes: Elovl5

547. Very-Long-Chain 3-Oxoacyl Coenzyme A Reductase
   3-Oxo-Docosa-13,16,19-All-Cis-Trienoyl Coenzyme A + H+ + NADPH + 0.767342 prot_O70503 => 3(S)-Hydroxy-Docosa-13,16,19-All-Cis-Trienoyl Coenzyme A + NADP+  (cytoplasm)
   Genes: Hsd17b12

548. Very-Long-Chain (3R)-3-Hydroxyacyl Coenzyme A Dehydratase
   3(S)-Hydroxy-Docosa-13,16,19-All-Cis-Trienoyl Coenzyme A + 1.27456e-05 prot_Q8K2C9 => Trans,Cis,Cis,Cis-2,13,16,19-Docosatetraenoyl Coenzyme A + H2O  (cytoplasm)
   Genes: Hacd3

549. Very-Long-Chain Enoyl Coenzyme A Reductase
   Trans,Cis,Cis,Cis-2,13,16,19-Docosatetraenoyl Coenzyme A + H+ + NADPH + 196.451 prot_Q14C44 => 13Z,16Z,19Z-Docosatrienoyl Coenzyme A + NADP+  (cytoplasm)
   Genes: Tecr

550. Very-Long-Chain Enoyl Coenzyme A Reductase
   Trans,Cis,Cis,Cis-2,13,16,19-Docosatetraenoyl Coenzyme A + H+ + NADPH + 17.0749 prot_F6V7S2 => 13Z,16Z,19Z-Docosatrienoyl Coenzyme A + NADP+  (cytoplasm)
   Genes: Tecrl

551. Very-Long-Chain (3R)-3-Hydroxyacyl Coenzyme A Dehydratase
   3(S)-Hydroxy-Docosa-13,16,19-All-Cis-Trienoyl Coenzyme A + 3.35934e-06 prot_Q9CQJ1 => Trans,Cis,Cis,Cis-2,13,16,19-Docosatetraenoyl Coenzyme A + H2O  (cytoplasm)
   Genes: Higd2a

552. Very-Long-Chain (3R)-3-Hydroxyacyl Coenzyme A Dehydratase
   3(S)-Hydroxy-Docosa-13,16,19-All-Cis-Trienoyl Coenzyme A + 5.52187e-06 prot_A2AQ81 => Trans,Cis,Cis,Cis-2,13,16,19-Docosatetraenoyl Coenzyme A + H2O  (cytoplasm)
   Genes: Hacd1

553. Very-Long-Chain (3R)-3-Hydroxyacyl Coenzyme A Dehydratase
   3(S)-Hydroxy-Docosa-13,16,19-All-Cis-Trienoyl Coenzyme A + 8.04817e-06 prot_A2AKM2 => Trans,Cis,Cis,Cis-2,13,16,19-Docosatetraenoyl Coenzyme A + H2O  (cytoplasm)
   Genes: Hacd4

554. Very-Long-Chain (3R)-3-Hydroxyacyl Coenzyme A Dehydratase
   3(S)-Hydroxy-Docosa-13,16,19-All-Cis-Trienoyl Coenzyme A + 8.39303e-06 prot_Q9D3B1 => Trans,Cis,Cis,Cis-2,13,16,19-Docosatetraenoyl Coenzyme A + H2O  (cytoplasm)
   Genes: Hacd2

555. Very-Long-Chain 3-Oxoacyl Coenzyme A Synthase
   11Z,14Z,17Z-Eicosatrienoyl Coenzyme A + H+ + Malonyl Coenzyme A + 0.330225 prot_Q4V9V3 => 3-Oxo-Docosa-13,16,19-All-Cis-Trienoyl Coenzyme A + CO2 + CoA  (cytoplasm)
   Genes: Elovl1

556. Very-Long-Chain 3-Oxoacyl Coenzyme A Synthase
   11Z,14Z,17Z-Eicosatrienoyl Coenzyme A + H+ + Malonyl Coenzyme A + 5.88914 prot_V9GXI2 => 3-Oxo-Docosa-13,16,19-All-Cis-Trienoyl Coenzyme A + CO2 + CoA  (cytoplasm)
   Genes: Elovl4

557. Very-Long-Chain 3-Oxoacyl Coenzyme A Synthase
   11Z,14Z,17Z-Eicosatrienoyl Coenzyme A + H+ + Malonyl Coenzyme A + 1.28388 prot_A0A498WFQ4 => 3-Oxo-Docosa-13,16,19-All-Cis-Trienoyl Coenzyme A + CO2 + CoA  (cytoplasm)
   Genes: Elovl3

558. Very-Long-Chain 3-Oxoacyl Coenzyme A Synthase
   11Z,14Z,17Z-Eicosatrienoyl Coenzyme A + H+ + Malonyl Coenzyme A + 49.8912 prot_Q9D2Y9 => 3-Oxo-Docosa-13,16,19-All-Cis-Trienoyl Coenzyme A + CO2 + CoA  (cytoplasm)
   Genes: Elovl7

559. Very-Long-Chain 3-Oxoacyl Coenzyme A Synthase
   11Z,14Z,17Z-Eicosatrienoyl Coenzyme A + H+ + Malonyl Coenzyme A + 126.465 prot_A0A0G2JGX5 => 3-Oxo-Docosa-13,16,19-All-Cis-Trienoyl Coenzyme A + CO2 + CoA  (cytoplasm)
   Genes: Elovl6

560. Very-Long-Chain 3-Oxoacyl Coenzyme A Synthase
   11Z,14Z,17Z-Eicosatrienoyl Coenzyme A + H+ + Malonyl Coenzyme A + 1.59537 prot_A0A0R4J1P7 => 3-Oxo-Docosa-13,16,19-All-Cis-Trienoyl Coenzyme A + CO2 + CoA  (cytoplasm)
   Genes: Elovl2

561. Long-Chain-Fatty-Acid Coenzyme A Ligase
   11Z,14Z,17Z-Eicosatrienoic Acid + ATP + CoA + 386.645 prot_D3YZ56 => 11Z,14Z,17Z-Eicosatrienoyl Coenzyme A + AMP + Diphosphate  (cytoplasm)
   Genes: Acsbg1

562. Long-Chain-Fatty-Acid Coenzyme A Ligase
   11Z,14Z,17Z-Eicosatrienoic Acid + ATP + CoA + 5.75223 prot_D3Z4I4 => 11Z,14Z,17Z-Eicosatrienoyl Coenzyme A + AMP + Diphosphate  (cytoplasm)
   Genes: Acsl3

563. Long-Chain-Fatty-Acid Coenzyme A Ligase
   11Z,14Z,17Z-Eicosatrienoic Acid + ATP + CoA + 11.5556 prot_Q2XU92 => 11Z,14Z,17Z-Eicosatrienoyl Coenzyme A + AMP + Diphosphate  (cytoplasm)
   Genes: Acsbg2

564. Long-Chain-Fatty-Acid Coenzyme A Ligase
   11Z,14Z,17Z-Eicosatrienoic Acid + ATP + CoA + 4.78545 prot_O35488 => 11Z,14Z,17Z-Eicosatrienoyl Coenzyme A + AMP + Diphosphate  (cytoplasm)
   Genes: Slc27a2

565. Long-Chain-Fatty-Acid Coenzyme A Ligase
   11Z,14Z,17Z-Eicosatrienoic Acid + ATP + CoA + 0.00151309 prot_A0A1B0GRS8 => 11Z,14Z,17Z-Eicosatrienoyl Coenzyme A + AMP + Diphosphate  (cytoplasm)
   Genes: Acsl1

566. Long-Chain-Fatty-Acid Coenzyme A Ligase
   11Z,14Z,17Z-Eicosatrienoic Acid + ATP + CoA + 2.75668 prot_B1ARG5 => 11Z,14Z,17Z-Eicosatrienoyl Coenzyme A + AMP + Diphosphate  (cytoplasm)
   Genes: Acsl6

567. Long-Chain-Fatty-Acid Coenzyme A Ligase
   11Z,14Z,17Z-Eicosatrienoic Acid + ATP + CoA + 2457.99 prot_A0A286YCF3 => 11Z,14Z,17Z-Eicosatrienoyl Coenzyme A + AMP + Diphosphate  (cytoplasm)
   Genes: Acsl5

568. Long-Chain-Fatty-Acid Coenzyme A Ligase
   13Z,16Z,19Z-Docosatrienoic Acid + ATP + CoA + 1.50764 prot_Q9QUJ7 => 13Z,16Z,19Z-Docosatrienoyl Coenzyme A + AMP + Diphosphate  (cytoplasm)
   Genes: Acsl4

569. Long-Chain-Fatty-Acid Coenzyme A Ligase
   13Z,16Z,19Z-Docosatrienoic Acid + ATP + CoA + 386.645 prot_D3YZ56 => 13Z,16Z,19Z-Docosatrienoyl Coenzyme A + AMP + Diphosphate  (cytoplasm)
   Genes: Acsbg1

570. Long-Chain-Fatty-Acid Coenzyme A Ligase
   13Z,16Z,19Z-Docosatrienoic Acid + ATP + CoA + 6.40534 prot_D3Z4I4 => 13Z,16Z,19Z-Docosatrienoyl Coenzyme A + AMP + Diphosphate  (cytoplasm)
   Genes: Acsl3

571. Long-Chain-Fatty-Acid Coenzyme A Ligase
   13Z,16Z,19Z-Docosatrienoic Acid + ATP + CoA + 12.4603 prot_Q2XU92 => 13Z,16Z,19Z-Docosatrienoyl Coenzyme A + AMP + Diphosphate  (cytoplasm)
   Genes: Acsbg2

572. Long-Chain-Fatty-Acid Coenzyme A Ligase
   13Z,16Z,19Z-Docosatrienoic Acid + ATP + CoA + 4.92112 prot_O35488 => 13Z,16Z,19Z-Docosatrienoyl Coenzyme A + AMP + Diphosphate  (cytoplasm)
   Genes: Slc27a2

573. Long-Chain-Fatty-Acid Coenzyme A Ligase
   13Z,16Z,19Z-Docosatrienoic Acid + ATP + CoA + 0.00151309 prot_A0A1B0GRS8 => 13Z,16Z,19Z-Docosatrienoyl Coenzyme A + AMP + Diphosphate  (cytoplasm)
   Genes: Acsl1

574. Long-Chain-Fatty-Acid Coenzyme A Ligase
   13Z,16Z,19Z-Docosatrienoic Acid + ATP + CoA + 3.70824 prot_B1ARG5 => 13Z,16Z,19Z-Docosatrienoyl Coenzyme A + AMP + Diphosphate  (cytoplasm)
   Genes: Acsl6

575. Long-Chain-Fatty-Acid Coenzyme A Ligase
   13Z,16Z,19Z-Docosatrienoic Acid + ATP + CoA + 2457.99 prot_A0A286YCF3 => 13Z,16Z,19Z-Docosatrienoyl Coenzyme A + AMP + Diphosphate  (cytoplasm)
   Genes: Acsl5

576. Long-Chain-Fatty-Acid Coenzyme A Ligase
   10Z,13Z,16Z,19Z-Docosatetraenoic Acid + ATP + CoA + 1.50764 prot_Q9QUJ7 => 10Z,13Z,16Z,19Z-Docosatetraenoyl Coenzyme A + AMP + Diphosphate  (cytoplasm)
   Genes: Acsl4

577. Long-Chain-Fatty-Acid Coenzyme A Ligase
   10Z,13Z,16Z,19Z-Docosatetraenoic Acid + ATP + CoA + 143.611 prot_D3YZ56 => 10Z,13Z,16Z,19Z-Docosatetraenoyl Coenzyme A + AMP + Diphosphate  (cytoplasm)
   Genes: Acsbg1

578. Long-Chain-Fatty-Acid Coenzyme A Ligase
   10Z,13Z,16Z,19Z-Docosatetraenoic Acid + ATP + CoA + 3.63427 prot_D3Z4I4 => 10Z,13Z,16Z,19Z-Docosatetraenoyl Coenzyme A + AMP + Diphosphate  (cytoplasm)
   Genes: Acsl3

579. Long-Chain-Fatty-Acid Coenzyme A Ligase
   10Z,13Z,16Z,19Z-Docosatetraenoic Acid + ATP + CoA + 9.22809 prot_Q2XU92 => 10Z,13Z,16Z,19Z-Docosatetraenoyl Coenzyme A + AMP + Diphosphate  (cytoplasm)
   Genes: Acsbg2

580. Long-Chain-Fatty-Acid Coenzyme A Ligase
   10Z,13Z,16Z,19Z-Docosatetraenoic Acid + ATP + CoA + 3.15831 prot_O35488 => 10Z,13Z,16Z,19Z-Docosatetraenoyl Coenzyme A + AMP + Diphosphate  (cytoplasm)
   Genes: Slc27a2

581. Long-Chain-Fatty-Acid Coenzyme A Ligase
   10Z,13Z,16Z,19Z-Docosatetraenoic Acid + ATP + CoA + 0.00151309 prot_A0A1B0GRS8 => 10Z,13Z,16Z,19Z-Docosatetraenoyl Coenzyme A + AMP + Diphosphate  (cytoplasm)
   Genes: Acsl1

582. Long-Chain-Fatty-Acid Coenzyme A Ligase
   10Z,13Z,16Z,19Z-Docosatetraenoic Acid + ATP + CoA + 2.03162 prot_B1ARG5 => 10Z,13Z,16Z,19Z-Docosatetraenoyl Coenzyme A + AMP + Diphosphate  (cytoplasm)
   Genes: Acsl6

583. Long-Chain-Fatty-Acid Coenzyme A Ligase
   10Z,13Z,16Z,19Z-Docosatetraenoic Acid + ATP + CoA + 2184.88 prot_A0A286YCF3 => 10Z,13Z,16Z,19Z-Docosatetraenoyl Coenzyme A + AMP + Diphosphate  (cytoplasm)
   Genes: Acsl5

584. Long-Chain-Fatty-Acid Coenzyme A Ligase
   12Z,15Z,18Z,21Z-Tetracosatetraenoic Acid + ATP + CoA + 1.50764 prot_Q9QUJ7 => 12Z,15Z,18Z,21Z-Tetracosatetraenoyl Coenzyme A + AMP + Diphosphate  (cytoplasm)
   Genes: Acsl4

585. Long-Chain-Fatty-Acid Coenzyme A Ligase
   12Z,15Z,18Z,21Z-Tetracosatetraenoic Acid + ATP + CoA + 213.889 prot_D3YZ56 => 12Z,15Z,18Z,21Z-Tetracosatetraenoyl Coenzyme A + AMP + Diphosphate  (cytoplasm)
   Genes: Acsbg1

586. Long-Chain-Fatty-Acid Coenzyme A Ligase
   12Z,15Z,18Z,21Z-Tetracosatetraenoic Acid + ATP + CoA + 3.68979 prot_D3Z4I4 => 12Z,15Z,18Z,21Z-Tetracosatetraenoyl Coenzyme A + AMP + Diphosphate  (cytoplasm)
   Genes: Acsl3

587. Long-Chain-Fatty-Acid Coenzyme A Ligase
   12Z,15Z,18Z,21Z-Tetracosatetraenoic Acid + ATP + CoA + 9.67121 prot_Q2XU92 => 12Z,15Z,18Z,21Z-Tetracosatetraenoyl Coenzyme A + AMP + Diphosphate  (cytoplasm)
   Genes: Acsbg2

588. Long-Chain-Fatty-Acid Coenzyme A Ligase
   12Z,15Z,18Z,21Z-Tetracosatetraenoic Acid + ATP + CoA + 3.70491 prot_O35488 => 12Z,15Z,18Z,21Z-Tetracosatetraenoyl Coenzyme A + AMP + Diphosphate  (cytoplasm)
   Genes: Slc27a2

589. Long-Chain-Fatty-Acid Coenzyme A Ligase
   12Z,15Z,18Z,21Z-Tetracosatetraenoic Acid + ATP + CoA + 0.00151309 prot_A0A1B0GRS8 => 12Z,15Z,18Z,21Z-Tetracosatetraenoyl Coenzyme A + AMP + Diphosphate  (cytoplasm)
   Genes: Acsl1

590. Long-Chain-Fatty-Acid Coenzyme A Ligase
   12Z,15Z,18Z,21Z-Tetracosatetraenoic Acid + ATP + CoA + 2.15188 prot_B1ARG5 => 12Z,15Z,18Z,21Z-Tetracosatetraenoyl Coenzyme A + AMP + Diphosphate  (cytoplasm)
   Genes: Acsl6

591. Long-Chain-Fatty-Acid Coenzyme A Ligase
   12Z,15Z,18Z,21Z-Tetracosatetraenoic Acid + ATP + CoA + 2184.88 prot_A0A286YCF3 => 12Z,15Z,18Z,21Z-Tetracosatetraenoyl Coenzyme A + AMP + Diphosphate  (cytoplasm)
   Genes: Acsl5

592. Long-Chain-Fatty-Acid Coenzyme A Ligase
   11Z,14Z-Eicosadienoic Acid + ATP + CoA + 1.50764 prot_Q9QUJ7 => (11Z,14Z)-Icosadienoyl Coenzyme A + AMP + Diphosphate  (cytoplasm)
   Genes: Acsl4